One subsystem of Path2Models BMID000000140421, a genome-scale metabolic model of Acidithiobacillus ferrooxidans (strain ATCC 53993): 24 reactions and 18 genes.
The model assigns no subsystems; reactions are grouped by the KEGG pathway of their KEGG reaction, so a group may be only a fragment of its pathway. Arrows are two-way because the pipeline did not curate directions.

1. S-adenosyl-L-methionine:3-(all-trans-octaprenyl)benzene-1,2-diol 2-O-methyltransferase, EC 2.1.1.222, 2.1.1.64
   H(+) + 2-methoxy-6-(all-trans-octaprenyl)phenol + S-adenosyl-L-homocysteine ⇌ S-adenosyl-L-methionine + 3-(all-trans-octaprenyl)benzene-1,2-diol  (intracellular)
   Genes: Lferr_1501 or MetaCyc_GHE0_676_MONOMER

2. R04987, EC 1.14.13.-
   3-(all-trans-octaprenyl)benzene-1,2-diol + H2O + NADP(+) ⇌ H(+) + 2-octaprenylphenol + dioxygen + NADPH  (intracellular)
   Genes: Lferr_0481 or MetaCyc_GHE0_484_MONOMER

3. 3-octaprenyl-4-hydroxybenzoate carboxy-lyase, EC 4.1.1.-
   H(+) + 4-hydroxy-3-octaprenylbenzoate ⇌ CO(2) + 2-octaprenylphenol  (intracellular)
   Genes: Lferr_0796 or Lferr_2013 or MetaCyc_GHE0_811_MONOMER or MetaCyc_GHE0_2055_MONOMER

4. 4-hydroxy-3-polyprenylbenzoate carboxy-lyase, EC 4.1.1.-
   H(+) + 4-Hydroxy-3-polyprenylbenzoate ⇌ CO(2) + 2-Polyprenylphenol  (intracellular)
   Genes: Lferr_0796 or Lferr_2013

5. 2-polyprenylphenol,NADPH:oxygen oxidoreductase (6-hydroxylating)
   H2O + NADP(+) + 2-Polyprenyl-6-hydroxyphenol ⇌ H(+) + dioxygen + 2-Polyprenylphenol + NADPH  (intracellular)
   Genes: Lferr_0481

6. R08775, EC 1.14.13.-
   H2O + NADP(+) + 2-Polyprenyl-3-methyl-5-hydroxy-6-methoxy-1,4-benzoquinone ⇌ H(+) + dioxygen + NADPH + 2-Polyprenyl-3-methyl-6-methoxy-1,4-benzoquinone  (intracellular)
   Genes: Lferr_2840

7. R08774, EC 2.1.1.201
   S-adenosyl-L-homocysteine + 2-Polyprenyl-3-methyl-6-methoxy-1,4-benzoquinone ⇌ S-adenosyl-L-methionine + 2-Polyprenyl-6-methoxy-1,4-benzoquinone  (intracellular)
   Genes: Lferr_0466

8. R08773, EC 1.14.13.-
   H2O + 2-Polyprenyl-6-methoxy-1,4-benzoquinone ⇌ dioxygen + 2-Polyprenyl-6-methoxyphenol  (intracellular)
   Genes: Lferr_2018

9. S-adenosyl-L-methionine:3-polyprenylcatechol 1-O-methyltransferase, EC 2.1.1.222
   H(+) + S-adenosyl-L-homocysteine + 2-Polyprenyl-6-methoxyphenol ⇌ S-adenosyl-L-methionine + 2-Polyprenyl-6-hydroxyphenol  (intracellular)
   Genes: Lferr_1501

10. R08781, EC 2.1.1.114, 2.1.1.64
   S-adenosyl-L-homocysteine + Ubiquinone ⇌ S-adenosyl-L-methionine + 2-Polyprenyl-3-methyl-5-hydroxy-6-methoxy-1,4-benzoquinone  (intracellular)
   Genes: Lferr_1501

11. R05614, EC 2.1.1.64
   H(+) + S-adenosyl-L-homocysteine + Ubiquinone-8 ⇌ S-adenosyl-L-methionine + 5-hydroxy-6-methoxy-3-methyl-2-octaprenyl-1,4-benzoquinone  (intracellular)
   Genes: Lferr_1501

12. R06859, EC 2.1.1.163
   H(+) + Phylloquinone + S-adenosyl-L-homocysteine ⇌ S-adenosyl-L-methionine + demethylphylloquinone  (intracellular)
   Genes: Lferr_0466

13. S-adenosyl-L-methione:demethylmenaquinone methyltransferase, EC 2.1.1.163
   H(+) + S-adenosyl-L-homocysteine + Menaquinone ⇌ S-adenosyl-L-methionine + 2-Demethylmenaquinone  (intracellular)
   Genes: Lferr_0466

14. methyltransferase, EC 2.1.1.163, 2.1.1.201
   H(+) + S-adenosyl-L-homocysteine + 2-Octaprenyl-3-methyl-6-methoxy-1,4-benzoquinone ⇌ S-adenosyl-L-methionine + 6-methoxy-2-octaprenyl-1,4-benzoquinone  (intracellular)
   Genes: Lferr_0466

15. R04989, EC 1.14.13.-
   2-methoxy-6-(all-trans-octaprenyl)phenol + dioxygen + NADPH ⇌ 6-methoxy-2-octaprenyl-1,4-benzoquinone + H2O + NADP(+)  (intracellular)
   Genes: Lferr_2018

16. R04984, EC 1.14.13.-
   H(+) + H2O + NADP(+) + 2-Hexaprenyl-3-methyl-5-hydroxy-6-methoxy-1,4-benzoquinone ⇌ H(+) + dioxygen + NADPH + 2-Hexaprenyl-3-methyl-6-methoxy-1,4-benzoquinone  (intracellular)
   Genes: Lferr_2840

17. 4-Hydroxyphenylpyruvate:oxygen oxidoreductase (hydroxylating,decarboxylating), EC 1.13.11.27
   CO(2) + homogentisate ⇌ 3-(4-hydroxyphenyl)pyruvate + dioxygen  (intracellular)

18. L-tyrosine:2-oxoglutarate aminotransferase, EC 2.6.1.1, 2.6.1.5, 2.6.1.57, 2.6.1.9
   2-oxoglutarate + L-tyrosine zwitterion ⇌ 3-(4-hydroxyphenyl)pyruvate + L-glutamate  (intracellular)
   Genes: Lferr_1687 or Lferr_1020 or Lferr_2651 or MetaCyc_GHE0_1719_MONOMER

19. chorismate pyruvate-lyase (4-hydroxybenzoate-forming), EC 4.1.3.40
   4-hydroxybenzoate + pyruvate ⇌ chorismate(2-)  (intracellular)
   Genes: Lferr_0745 or MetaCyc_GHE0_760_MONOMER

20. chorismate hydroxymutase, EC 5.4.4.2, 5.4.99.6
   chorismate(2-) ⇌ isochorismate(2-)  (intracellular)

21. Polyisopentenylpyrolinate:4-hydroxybenzoate nonaprenyltransferase, EC 2.5.1.-, 2.5.1.39
   H(+) + diphosphate(3-) + 4-Hydroxy-3-polyprenylbenzoate ⇌ 4-hydroxybenzoate + all-trans-Polyprenyl diphosphate  (intracellular)
   Genes: Lferr_0744

22. all-trans-octaprenyl-diphosphate:4-hydroxybenzoate 3-octaprenyltransferase, EC 2.5.1.-, 2.5.1.39
   4-hydroxybenzoate + all-trans-Octaprenyl diphosphate ⇌ diphosphate(3-) + 4-hydroxy-3-octaprenylbenzoate  (intracellular)
   Genes: Lferr_0744

23. R05616, EC 2.5.1.-, 2.5.1.39
   all-trans-Hexaprenyl diphosphate + 4-hydroxybenzoate ⇌ diphosphate(3-) + 3-hexaprenyl-4-hydroxybenzoate  (intracellular)

24. solanesyl-diphosphate:4-hydroxybenzoate nonaprenyltransferase, EC 2.5.1.39
   H(+) + diphosphate(3-) + nonaprenyl-4-hydroxybenzoate ⇌ 4-hydroxybenzoate + Solanesyl diphosphate  (intracellular)

Genes: Lferr_1501, MetaCyc_GHE0_676_MONOMER, Lferr_0481, MetaCyc_GHE0_484_MONOMER, Lferr_0796, Lferr_2013, MetaCyc_GHE0_811_MONOMER, MetaCyc_GHE0_2055_MONOMER, Lferr_0745, MetaCyc_GHE0_760_MONOMER, Lferr_0744, Lferr_0466, Lferr_2840, Lferr_2018, Lferr_1687, Lferr_1020, Lferr_2651, MetaCyc_GHE0_1719_MONOMER

Subsystem: Ubiquinone and other terpenoid-quinone biosynthesis